# Vancomycin resistance - Bordetella bronchiseptica MO149
KEGG pathway bbm01502
Organism: Bordetella bronchiseptica MO149 (Prokaryotes > Bacteria > Betaproteobacteria > Bordetella)
Derived from the reference map by orthology, which does not show that the pathway is active here.
Class: Human Diseases > Drug resistance: antimicrobial

Genes
  ddlB (BN115_3878): D-alanine--D-alanine ligase B [K01921; EC 6.3.2.4]
  dadX (BN115_1880): alanine racemase, catabolic [K01775; EC 5.1.1.1]
  dadB (BN115_1604): alanine racemase, catabolic [K01775; EC 5.1.1.1]
  murX (BN115_3883): phospho-N-acetylmuramoyl-pentapeptide-transfera se [K01000; EC 2.7.8.13]
  murG (BN115_3880): UDP-N-acetylglucosamine--N-acetylmuramyl- [K02563; EC 2.4.1.227]
